Cardiolipin Biosynthesis CL(a-13:0/i-16:0/i-15:0/i-20:0)[rac] (SMP0567867)

Organism: Bos taurus
Category: Metabolite Pathway / Metabolic
Propagated by homology from SMP0440034

Summary:
Cardiolipin (CL) is an important component of the inner mitochondrial membrane where it constitutes about 20% of the total lipid composition. It is essential for the optimal function of numerous enzymes that are involved in mitochondrial energy metabolism (Wikipedia). Cardiolipin biosynthesis occurs mainly in the mitochondria, but there also exists an alternative synthesis route for CDP-diacylglycerol that takes place in the endoplasmic reticulum. This second route may supplement this pathway. All membrane-localized enzymes are coloured dark green in the image. First, dihydroxyacetone phosphate (or glycerone phosphate) from glycolysis is used by the cytosolic enzyme glycerol-3-phosphate dehydrogenase [NAD(+)] to synthesize sn-glycerol 3-phosphate. Second, the mitochondrial outer membrane enzyme glycerol-3-phosphate acyltransferase esterifies an acyl-group to the sn-1 position of sn-glycerol 3-phosphate to form 1-acyl-sn-glycerol 3-phosphate (lysophosphatidic acid or LPA). Third, the enzyme 1-acyl-sn-glycerol-3-phosphate acyltransferase converts LPA into phosphatidic acid (PA or 1,2-diacyl-sn-glycerol 3-phosphate) by esterifying an acyl-group to the sn-2 position of the glycerol backbone. PA is then transferred to the inner mitochondrial membrane to continue cardiolipin synthesis. Fourth, magnesium-dependent phosphatidate cytidylyltransferase catalyzes the conversion of PA into CDP-diacylglycerol. Fifth, CDP-diacylglycerol--glycerol-3-phosphate 3-phosphatidyltransferase synthesizes phosphatidylglycerophosphate (PGP). Sixth, phosphatidylglycerophosphatase and protein-tyrosine phosphatase dephosphorylates PGP to form phosphatidylglycerol (PG). Last, cardiolipin synthase catalyzes the synthesis of cardiolipin by transferring a phosphatidyl group from a second CDP-diacylglycerol to PG. It requires a divalent metal cation cofactor.

Reactions among these elements:
1. Dihydroxyacetone phosphate + NADH => Glycerol 3-phosphate + NAD; catalysed by Glycerol-3-phosphate dehydrogenase [NAD(+)], cytoplasmic (GPD1)
2. Anteisotridecanoyl-CoA + Glycerol 3-phosphate => Coenzyme A + LysoPA(a-13:0/0:0); catalysed by Glycerol-3-phosphate acyltransferase
3. LysoPA(a-13:0/0:0) + Isohexadecanoyl-CoA => PA(a-13:0/i-16:0) + Coenzyme A; catalysed by 1-Acyl-sn-glycerol-3-phosphate acyltransferase epsilon
4. Cytidine triphosphate + PA(a-13:0/i-16:0) => Pyrophosphate + CDP-DG(a-13:0/i-16:0); catalysed by Phosphatidate cytidylyltransferase 2
5. CDP-DG(a-13:0/i-16:0) + Glycerol 3-phosphate => PGP(a-13:0/i-16:0) + Cytidine monophosphate; catalysed by CDP-diacylglycerol--glycerol-3-phosphate 3-phosphatidyltransferase, mitochondrial

Proteins:
Glycerol-3-phosphate dehydrogenase [NAD(+)], cytoplasmic (GPD1, Q5EA88); Glycerol-3-phosphate dehydrogenase [NAD(+)], cytoplasmic (GPD1, Q2HJE6); Phosphatidate cytidylyltransferase 2 (CDS2, A0JNC1); CDP-diacylglycerol--glycerol-3-phosphate 3-phosphatidyltransferase, mitochondrial (PGS1, Q2KJ28); Glycerol-3-phosphate acyltransferase; 1-Acyl-sn-glycerol-3-phosphate acyltransferase epsilon; Phosphatidylglycerophosphatase and protein-tyrosine phosphatase 1; Cardiolipin synthase

Genes in the diagram:
GPAM, AGPAT4, PTPMT1, CRLS1

Metabolites:
Anteisotridecanoyl-CoA; CDP-DG(a-13:0/i-16:0); CDP-DG(i-15:0/i-20:0); Coenzyme A; Cytidine monophosphate; Cytidine triphosphate; Dihydroxyacetone phosphate; Glycerol 3-phosphate; Hydrogen Ion; Isohexadecanoyl-CoA; LysoPA(a-13:0/0:0); NAD; NADH; PA(a-13:0/i-16:0); PG(16:0/16:0); PGP(a-13:0/i-16:0); Phosphate; Pyrophosphate; Water

References:
PMID 16305752, PMID 16276094, PMID 19393038